Shigellosis - Yersinia pestis D106004
KEGG pathway ypd05131
Organism: Yersinia pestis D106004 (Prokaryotes > Bacteria > Enterobacteria > Yersinia)
Derived from the reference map by orthology, which does not show that the pathway is active here.
Class: Human Diseases > Infectious disease: bacterial

Genes:
flaA1 (YPD4_0643): putative flagellin [K02406]
flaA2 (YPD4_0644): putative flagellin [K02406]
flaA3 (YPD4_0645): putative flagellin [K02406]
fliC (YPD4_1633): flagellin [K02406]
YPD4_1516: putative fimbrial protein [K07345]
YPD4_1519: putative fimbrial protein [K07345]
YPD4_1690: fimbrial protein [K07345]
YPD4_2579: frimbrial protein [K07345]
YPD4_3420: putative fimbrial protein [K07345]
